# Biosynthesis of secondary metabolites - Chryseobacterium sp. 3008163 (part 2 of 2)
KEGG pathway chrs01110
Organism: Chryseobacterium sp. 3008163 (Prokaryotes > Bacteria > Bacteroidota > Chryseobacterium)
Genes are placed on KEGG's reference pathway by orthology. The organism may not use every step.
Only part of this genome's gene assignments is listed here.

[Further reactions]
Acetaldehyde <=> Acetate. Acetaldehyde + NAD+ + H2O <=> Acetate + NADH + H+ (R00710, EC 1.2.1.3). Catalysed by aldehyde dehydrogenase (NAD+): EAG08_19545.
Acetate <=> Acetyl-CoA. ATP + Acetate + CoA <=> AMP + Diphosphate + Acetyl-CoA (R00235, EC 6.2.1.1). Catalysed by acetyl-CoA synthetase: acs (EAG08_02280).
Propanoyl-CoA + Acetyl-CoA <=> 2-Methylacetoacetyl-CoA. Propanoyl-CoA + Acetyl-CoA <=> CoA + 2-Methylacetoacetyl-CoA (R00927, EC 2.3.1.16). Catalysed by acetyl-CoA acyltransferase: EAG08_00010, EAG08_21390.
cis-beta-D-Glucosyl-2-hydroxycinnamate <=> cis-2-Hydroxycinnamate. cis-beta-D-Glucosyl-2-hydroxycinnamate + H2O <=> cis-2-Hydroxycinnamate + D-Glucose (R04998, EC 3.2.1.21). Catalysed by beta-glucosidase: bglX (EAG08_00185), EAG08_00575, bglX (EAG08_03555), EAG08_04790, EAG08_20690, EAG08_20700.
Acetaldehyde <=> Acetate. Acetaldehyde + NADP+ + H2O <=> Acetate + NADPH + H+ (R00711, EC 1.2.1.-). Catalysed by aldehyde dehydrogenase: EAG08_05385.
Malonyl-CoA <=> Dodecanoyl-[acyl-carrier protein]. Malonyl-CoA + Acetyl-CoA <=> Dodecanoyl-[acyl-carrier protein] (R11671). Catalysed by 3-oxoacyl-[acyl-carrier protein] reductase: fabG (EAG08_11115), fabG (EAG08_12945); enoyl-[acyl-carrier protein] reductase I: EAG08_20530.
L-Aspartate <=> Oxaloacetate. L-Aspartate + 2-Oxoglutarate <=> Oxaloacetate + L-Glutamate (R00355, EC 2.6.1.1). Catalysed by aspartate aminotransferase: EAG08_14920, EAG08_19975, EAG08_20455.
Oxaloacetate <=> Phosphoenolpyruvate. ATP + Oxaloacetate <=> ADP + Phosphoenolpyruvate + CO2 (R00341, EC 4.1.1.49). Catalysed by phosphoenolpyruvate carboxykinase (ATP): pckA (EAG08_09265).
Pyruvate <=> Phosphoenolpyruvate. ATP + Pyruvate + H2O <=> AMP + Phosphoenolpyruvate + Orthophosphate (R00199, EC 2.7.9.2). Catalysed by pyruvate, water dikinase: EAG08_02620.
Pyruvate <=> Phosphoenolpyruvate. ATP + Pyruvate <=> ADP + Phosphoenolpyruvate (R00200, EC 2.7.1.40). Catalysed by pyruvate kinase: pyk (EAG08_14005).
Pyruvate <=> Acetyl-CoA. Pyruvate + CoA + NAD+ <=> Acetyl-CoA + CO2 + NADH + H+ (R00209, EC 1.2.1.104). Catalysed by pyruvate dehydrogenase E1 component subunit alpha: pdhA (EAG08_20190); pyruvate dehydrogenase E1 component subunit beta: EAG08_15150; dihydrolipoyl dehydrogenase: lpdA; pyruvate dehydrogenase E2 component (dihydrolipoyllysine-residue acetyltransferase): EAG08_20195.
L-Tyrosine <=> 3,4-Dihydroxy-L-phenylalanine. L-Tyrosine + Oxygen <=> 3,4-Dihydroxy-L-phenylalanine + H2O (R00731, EC 1.14.18.1). Catalysed by tyrosinase: EAG08_03890.
L-Tyrosine <=> 3-(4-Hydroxyphenyl)pyruvate. L-Tyrosine + 2-Oxoglutarate <=> 3-(4-Hydroxyphenyl)pyruvate + L-Glutamate (R00734, EC 2.6.1.1, 2.6.1.9). Catalysed by aspartate aminotransferase: EAG08_14920, EAG08_19975, EAG08_20455; histidinol-phosphate aminotransferase: hisC.
Tyramine <=> Dopamine. Tyramine + Oxygen + NADH + H+ <=> Dopamine + NAD+ + H2O (R02383, EC 1.14.18.1). Catalysed by tyrosinase: EAG08_03890.
Dimethylallyl diphosphate <=> tRNA containing 6-isopentenyladenosine. Dimethylallyl diphosphate + tRNA adenine <=> Diphosphate + tRNA containing 6-isopentenyladenosine (R01122, EC 2.5.1.75). Catalysed by tRNA dimethylallyltransferase: miaA (EAG08_07405).
Menaquinone <=> Menaquinol. Menaquinone + H+ + NADH <=> Menaquinol + NAD+ (R02964, EC 1.6.5.2). Catalysed by NAD(P)H dehydrogenase (quinone): EAG08_16505; NAD(P)H dehydrogenase (quinone): EAG08_18995.
Phylloquinol <=> Phylloquinone. Phylloquinone + NADH + H+ <=> Phylloquinol + NAD+ (R03816, EC 1.6.5.2). Catalysed by NAD(P)H dehydrogenase (quinone): EAG08_16505; NAD(P)H dehydrogenase (quinone): EAG08_18995.
2-Oxoglutarate <=> Succinyl-CoA. 2-Oxoglutarate + CoA + NAD+ <=> Succinyl-CoA + CO2 + NADH + H+ (R08549, EC 1.2.1.105). Catalysed by 2-oxoglutarate dehydrogenase E1 component: EAG08_19505; dihydrolipoyl dehydrogenase: lpdA; 2-oxoglutarate dehydrogenase E2 component (dihydrolipoamide succinyltransferase): odhB (EAG08_19510), EAG08_19575.
Uroporphyrinogen I <=> Coproporphyrinogen I. Uroporphyrinogen I <=> Coproporphyrinogen I + 4 CO2 (R04972, EC 4.1.1.37). Catalysed by uroporphyrinogen decarboxylase: hemE.
Heme <=> Biliverdin-IX-delta. Heme + 3 Reduced acceptor + 3 Oxygen <=> Biliverdin-IX-delta + CO + Fe2+ + 3 Acceptor + 3 H2O (R11816, EC 1.14.99.58). Catalysed by heme oxygenase (biliverdin-IX-beta and delta-forming): EAG08_16590.
3-Phospho-D-glycerate <=> 3-Phospho-D-glyceroyl phosphate. ATP + 3-Phospho-D-glycerate <=> ADP + 3-Phospho-D-glyceroyl phosphate (R01512, EC 2.7.2.3). Catalysed by phosphoglycerate kinase: EAG08_11160.
3-Phospho-D-glycerate <=> 3-Phosphonooxypyruvate. 3-Phospho-D-glycerate + NAD+ <=> 3-Phosphonooxypyruvate + NADH + H+ (R01513, EC 1.1.1.95). Catalysed by D-3-phosphoglycerate dehydrogenase / 2-oxoglutarate reductase: EAG08_02750, EAG08_20405.
L-Serine <=> Pyruvate. L-Serine <=> Pyruvate + Ammonia (R00220, EC 4.3.1.17). Catalysed by L-serine dehydratase: EAG08_17835.
L-Serine <=> L-Cysteine. L-Serine + Hydrogen sulfide <=> L-Cysteine + H2O (R00891, EC 4.2.1.22). Catalysed by cystathionine beta-synthase: EAG08_05350, EAG08_20045.
L-Serine <=> L-Cystathionine. L-Serine + L-Homocysteine <=> L-Cystathionine + H2O (R01290, EC 4.2.1.22). Catalysed by cystathionine beta-synthase: EAG08_05350, EAG08_20045.
L-Cystathionine <=> L-Cysteine. L-Cystathionine + H2O <=> L-Cysteine + Ammonia + 2-Oxobutanoate (R01001, EC 4.4.1.1). Catalysed by cystathionine gamma-lyase: EAG08_05595.
L-Homocysteine <=> L-Methionine. 5-Methyltetrahydrofolate + L-Homocysteine <=> Tetrahydrofolate + L-Methionine (R00946, EC 2.1.1.13). Catalysed by 5-methyltetrahydrofolate--homocysteine methyltransferase: metH (EAG08_08535), EAG08_08540.
2-Oxo-5-methylthiopentanoic acid <=> Homomethionine. 2-Oxo-5-methylthiopentanoic acid + L-Amino acid <=> Homomethionine + 2-Oxo acid (R08622, EC 2.6.1.-). Catalysed by branched-chain amino acid aminotransferase: EAG08_20320.
2-Phospho-D-glycerate <=> Phosphoenolpyruvate. 2-Phospho-D-glycerate <=> Phosphoenolpyruvate + H2O (R00658, EC 4.2.1.11). Catalysed by enolase 1/2/3: EAG08_08760.
2-Phospho-D-glycerate <=> 3-Phospho-D-glycerate (R01518, EC 5.4.2.12). Catalysed by 2,3-bisphosphoglycerate-independent phosphoglycerate mutase: EAG08_20745.
Ammonia <=> L-Glutamine. L-Glutamine + H2O <=> L-Glutamate + Ammonia (R00256, EC 6.3.5.5). Catalysed by carbamoyl-phosphate synthase large subunit: EAG08_02165; carbamoyl-phosphate synthase small subunit: EAG08_02170.
L-Proline <=> (S)-1-Pyrroline-5-carboxylate. L-Proline + NAD+ <=> (S)-1-Pyrroline-5-carboxylate + NADH + H+ (R01248, EC 1.5.1.2). Catalysed by pyrroline-5-carboxylate reductase: EAG08_14905.
L-Proline <=> (S)-1-Pyrroline-5-carboxylate. L-Proline + NADP+ <=> (S)-1-Pyrroline-5-carboxylate + NADPH + H+ (R01251, EC 1.5.1.2). Catalysed by pyrroline-5-carboxylate reductase: EAG08_14905.
L-Proline <=> (S)-1-Pyrroline-5-carboxylate. L-Proline + Quinone <=> (S)-1-Pyrroline-5-carboxylate + Hydroquinone (R01253, EC 1.5.5.2). Catalysed by proline dehydrogenase: EAG08_19800.
ATP + Glycerol <=> ADP + sn-Glycerol 3-phosphate (R00847, EC 2.7.1.30). Catalysed by glycerol kinase: glpK (EAG08_08955).
Links D-Glyceraldehyde and D-Glycerate. D-Glyceraldehyde + NAD+ + H2O <=> D-Glycerate + NADH + H+ (R01752, EC 1.2.1.3). Catalysed by aldehyde dehydrogenase (NAD+): EAG08_19545.
CDP-diacylglycerol <=> Phosphatidylserine. CDP-diacylglycerol + L-Serine <=> CMP + Phosphatidylserine (R01800, EC 2.7.8.8). Catalysed by CDP-diacylglycerol---serine O-phosphatidyltransferase: EAG08_15125.
Phosphatidylserine <=> Phosphatidylethanolamine. Phosphatidylserine <=> Phosphatidylethanolamine + CO2 (R02055, EC 4.1.1.65). Catalysed by phosphatidylserine decarboxylase: EAG08_09810.
Phosphatidate <=> CDP-diacylglycerol. CTP + Phosphatidate <=> Diphosphate + CDP-diacylglycerol (R01799, EC 2.7.7.41). Catalysed by phosphatidate cytidylyltransferase: EAG08_09815.
Phosphatidate <=> 1-Acyl-sn-glycerol 3-phosphate. Phosphatidate + CoA <=> 1-Acyl-sn-glycerol 3-phosphate + Acyl-CoA (R02241, EC 2.3.1.51). Catalysed by 1-acyl-sn-glycerol-3-phosphate acyltransferase: EAG08_07995.
Phosphatidylethanolamine <=> Phosphatidyl-N-methylethanolamine. S-Adenosyl-L-methionine + Phosphatidylethanolamine <=> S-Adenosyl-L-homocysteine + Phosphatidyl-N-methylethanolamine (R02056, EC 2.1.1.17). Catalysed by phosphatidylethanolamine/phosphatidyl-N-methylethanolamine N-methyltransferase: EAG08_00315.
Phosphatidyl-N-methylethanolamine <=> Phosphatidyl-N-dimethylethanolamine. S-Adenosyl-L-methionine + Phosphatidyl-N-methylethanolamine <=> S-Adenosyl-L-homocysteine + Phosphatidyl-N-dimethylethanolamine (R03424, EC 2.1.1.71). Catalysed by phosphatidylethanolamine/phosphatidyl-N-methylethanolamine N-methyltransferase: EAG08_00315.
Phosphatidyl-N-dimethylethanolamine <=> Phosphatidylcholine. S-Adenosyl-L-methionine + Phosphatidyl-N-dimethylethanolamine <=> S-Adenosyl-L-homocysteine + Phosphatidylcholine (R01320, EC 2.1.1.71). Catalysed by phosphatidylethanolamine/phosphatidyl-N-methylethanolamine N-methyltransferase: EAG08_00315.
ADP <=> ATP. ATP + NDP <=> ADP + Nucleoside triphosphate (R00331, EC 2.7.4.6). Catalysed by nucleoside-diphosphate kinase: EAG08_20285.
L-Ornithine <=> L-Glutamate 5-semialdehyde. L-Ornithine + 2-Oxoglutarate <=> L-Glutamate 5-semialdehyde + L-Glutamate (R00667, EC 2.6.1.13). Catalysed by ornithine--oxo-acid transaminase: rocD (EAG08_13585).
N-Acetyl-L-glutamate 5-semialdehyde <=> N-Acetyl-L-glutamate 5-phosphate. N-Acetyl-L-glutamate 5-semialdehyde + Orthophosphate + NADP+ <=> N-Acetyl-L-glutamate 5-phosphate + NADPH + H+ (R03443, EC 1.2.1.38). Catalysed by N-acetyl-gamma-glutamyl-phosphate reductase: EAG08_02215.
sn-Glycerol 3-phosphate <=> Glycerone phosphate. sn-Glycerol 3-phosphate + NAD+ <=> Glycerone phosphate + NADH + H+ (R00842, EC 1.1.1.94). Catalysed by glycerol-3-phosphate dehydrogenase (NAD(P)+): EAG08_06300.
sn-Glycerol 3-phosphate <=> Glycerone phosphate. sn-Glycerol 3-phosphate + NADP+ <=> Glycerone phosphate + NADPH + H+ (R00844, EC 1.1.1.94). Catalysed by glycerol-3-phosphate dehydrogenase (NAD(P)+): EAG08_06300.
sn-Glycerol 3-phosphate <=> Glycerone phosphate. sn-Glycerol 3-phosphate + FAD <=> Glycerone phosphate + FADH2 (R00848, EC 1.1.5.3). Catalysed by glycerol-3-phosphate dehydrogenase: EAG08_08950.
D-Ribulose 5-phosphate <=> D-Xylulose 5-phosphate (R01529, EC 5.1.3.1). Catalysed by ribulose-phosphate 3-epimerase: EAG08_20290.
2-Polyprenyl-6-methoxy-1,4-benzoquinone <=> 2-Polyprenyl-3-methyl-6-methoxy-1,4-benzoquinone. 2-Polyprenyl-6-methoxy-1,4-benzoquinone + S-Adenosyl-L-methionine <=> 2-Polyprenyl-3-methyl-6-methoxy-1,4-benzoquinone + S-Adenosyl-L-homocysteine (R08774). Catalysed by demethylmenaquinone methyltransferase / 2-methoxy-6-polyprenyl-1,4-benzoquinol methylase: ubiE.
D-Fructose 6-phosphate <=> D-Fructose 1,6-bisphosphate. ATP + D-Fructose 6-phosphate <=> ADP + D-Fructose 1,6-bisphosphate (R00756, EC 2.7.1.11). Catalysed by 6-phosphofructokinase 1: pfkA (EAG08_07625).
D-Fructose 1,6-bisphosphate <=> Glycerone phosphate + D-Glyceraldehyde 3-phosphate (R01068, EC 4.1.2.13). Catalysed by fructose-bisphosphate aldolase, class II: EAG08_10810.
D-Glyceraldehyde 3-phosphate <=> Glycerone phosphate (R01015, EC 5.3.1.1). Catalysed by triosephosphate isomerase (TIM): EAG08_17960.
D-Glyceraldehyde 3-phosphate + D-Fructose 6-phosphate <=> D-Erythrose 4-phosphate + D-Xylulose 5-phosphate. D-Fructose 6-phosphate + D-Glyceraldehyde 3-phosphate <=> D-Erythrose 4-phosphate + D-Xylulose 5-phosphate (R01067, EC 2.2.1.1). Catalysed by transketolase: EAG08_00460, EAG08_00465, EAG08_15695, EAG08_15700.
D-Glyceraldehyde 3-phosphate + Sedoheptulose 7-phosphate <=> D-Xylulose 5-phosphate + D-Ribose 5-phosphate. Sedoheptulose 7-phosphate + D-Glyceraldehyde 3-phosphate <=> D-Ribose 5-phosphate + D-Xylulose 5-phosphate (R01641, EC 2.2.1.1). Catalysed by transketolase: EAG08_00460, EAG08_00465, EAG08_15695, EAG08_15700.
D-Ribose 5-phosphate <=> 5-Phospho-alpha-D-ribose 1-diphosphate. ATP + D-Ribose 5-phosphate <=> AMP + 5-Phospho-alpha-D-ribose 1-diphosphate (R01049, EC 2.7.6.1). Catalysed by ribose-phosphate pyrophosphokinase: EAG08_10310.
D-Ribose 5-phosphate <=> D-Ribulose 5-phosphate (R01056, EC 5.3.1.6). Catalysed by ribose 5-phosphate isomerase B: rpiB (EAG08_11170).
D-Glyceraldehyde 3-phosphate + Sedoheptulose 7-phosphate <=> D-Erythrose 4-phosphate + D-Fructose 6-phosphate. Sedoheptulose 7-phosphate + D-Glyceraldehyde 3-phosphate <=> D-Erythrose 4-phosphate + D-Fructose 6-phosphate (R08575, EC 2.2.1.2). Catalysed by transaldolase: fsa (EAG08_00470).
D-Fructose 6-phosphate <=> D-Fructose 1,6-bisphosphate. D-Fructose 1,6-bisphosphate + H2O <=> D-Fructose 6-phosphate + Orthophosphate (R00762, EC 3.1.3.11). Catalysed by fructose-1,6-bisphosphatase I: EAG08_05285.
2-Oxoadipate <=> Glutaryl-CoA. 2-Oxoadipate + CoA + NAD+ <=> Glutaryl-CoA + CO2 + NADH + H+ (R01933, EC 1.2.1.-). Catalysed by dihydrolipoyl dehydrogenase: lpdA; 2-oxoglutarate dehydrogenase E2 component (dihydrolipoamide succinyltransferase): odhB, EAG08_19575.
Glutaryl-CoA <=> Crotonoyl-CoA. Glutaryl-CoA + Electron-transferring flavoprotein <=> Crotonoyl-CoA + Reduced electron-transferring flavoprotein + CO2 (R02488, EC 1.3.8.6). Catalysed by glutaryl-CoA dehydrogenase: EAG08_12545, EAG08_20485.
Indole <=> L-Tryptophan. L-Serine + Indole <=> L-Tryptophan + H2O (R00674, EC 4.2.1.20). Catalysed by tryptophan synthase alpha chain: EAG08_02995; tryptophan synthase beta chain: trpB.
L-Arginine <=> Agmatine. L-Arginine <=> Agmatine + CO2 (R00566, EC 4.1.1.19). Catalysed by arginine decarboxylase: EAG08_05880.
Agmatine <=> Putrescine. Agmatine + H2O <=> Putrescine + Urea (R01157, EC 3.5.3.11). Catalysed by agmatinase: speB (EAG08_05860).
Isocitrate <=> Oxalosuccinate. Isocitrate + NADP+ <=> Oxalosuccinate + NADPH + H+ (R01899, EC 1.1.1.42). Catalysed by isocitrate dehydrogenase: EAG08_18390.
Oxalosuccinate <=> 2-Oxoglutarate. Oxalosuccinate <=> 2-Oxoglutarate + CO2 (R00268, EC 1.1.1.42). Catalysed by isocitrate dehydrogenase: EAG08_18390.
(S)-Malate <=> Oxaloacetate. (S)-Malate + Quinone <=> Oxaloacetate + Hydroquinone (R00361, EC 1.1.5.4). Catalysed by malate dehydrogenase (quinone): mqo (EAG08_06290).
(S)-Malate <=> Fumarate. (S)-Malate <=> Fumarate + H2O (R01082, EC 4.2.1.2). Catalysed by fumarate hydratase, class I: EAG08_12360; fumarate hydratase, class II: fumC (EAG08_12355).
D-Glucose 1-phosphate <=> alpha-D-Glucose 6-phosphate (R00959, EC 5.4.2.2). Catalysed by phosphoglucomutase: EAG08_19970.
alpha-D-Glucose 6-phosphate <=> beta-D-Glucose 6-phosphate (R02739, EC 5.3.1.9). Catalysed by glucose-6-phosphate isomerase: EAG08_12520.
beta-D-Glucose 6-phosphate <=> D-Glucono-1,5-lactone 6-phosphate. beta-D-Glucose 6-phosphate + NADP+ <=> D-Glucono-1,5-lactone 6-phosphate + NADPH + H+ (R02736, EC 1.1.1.363, 1.1.1.49). Catalysed by glucose-6-phosphate 1-dehydrogenase: EAG08_18820.
D-Glucono-1,5-lactone 6-phosphate <=> 6-Phospho-D-gluconate. D-Glucono-1,5-lactone 6-phosphate + H2O <=> 6-Phospho-D-gluconate (R02035, EC 3.1.1.31). Catalysed by 6-phosphogluconolactonase: EAG08_00020.
6-Phospho-D-gluconate <=> D-Ribulose 5-phosphate. 6-Phospho-D-gluconate + NADP+ <=> D-Ribulose 5-phosphate + CO2 + NADPH + H+ (R01528, EC 1.1.1.44). Catalysed by 6-phosphogluconate dehydrogenase: gndA (EAG08_18815).
6-Phospho-D-gluconate <=> D-Ribulose 5-phosphate. 6-Phospho-D-gluconate + NAD+ <=> D-Ribulose 5-phosphate + CO2 + NADH + H+ (R10221, EC 1.1.1.343). Catalysed by 6-phosphogluconate dehydrogenase: gndA.
beta-D-Glucose 6-phosphate <=> D-Glucono-1,5-lactone 6-phosphate. beta-D-Glucose 6-phosphate + NAD+ <=> D-Glucono-1,5-lactone 6-phosphate + NADH + H+ (R10907, EC 1.1.1.363). Catalysed by glucose-6-phosphate 1-dehydrogenase: EAG08_18820.
alpha-D-Glucose 6-phosphate <=> beta-D-Fructose 6-phosphate (R02740, EC 5.3.1.9). Catalysed by glucose-6-phosphate isomerase: EAG08_12520.
alpha-D-Glucose 6-phosphate <=> D-Fructose 6-phosphate (R13199, EC 5.3.1.9). Catalysed by glucose-6-phosphate isomerase: EAG08_12520.
D-Glucose 1-phosphate <=> D-Glucose 6-phosphate (R08639, EC 5.4.2.2). Catalysed by phosphoglucomutase: EAG08_19970.
D-Glucose 6-phosphate <=> D-Glucose. ATP + D-Glucose <=> ADP + D-Glucose 6-phosphate (R00299, EC 2.7.1.2). Catalysed by glucokinase: EAG08_11840.
D-Glucono-1,5-lactone <=> D-Gluconic acid. D-Glucono-1,5-lactone + H2O <=> D-Gluconic acid (R01519, EC 3.1.1.17). Catalysed by gluconolactonase: EAG08_04720.
D-Glucose 6-phosphate <=> D-Fructose 6-phosphate (R00771, EC 5.3.1.9). Catalysed by glucose-6-phosphate isomerase: EAG08_12520.
Starch <=> D-Glucose 1-phosphate. Starch + Orthophosphate <=> Amylose + D-Glucose 1-phosphate (R02111, EC 2.4.1.1). Catalysed by glycogen phosphorylase: glgP (EAG08_15465); 4-alpha-glucanotransferase: EAG08_08495.
Starch <=> Maltose + Dextrin. Starch <=> Dextrin + Maltose (R02112, EC 3.2.1.1). Catalysed by alpha-amylase: EAG08_05440, EAG08_14315.
Maltodextrin <=> Maltose. Maltodextrin + H2O <=> Maltose (R11262, EC 3.2.1.1). Catalysed by alpha-amylase: EAG08_05440, EAG08_14315.
alpha,alpha-Trehalose <=> D-Glucose. alpha,alpha-Trehalose + H2O <=> 2 D-Glucose (R00010, EC 3.2.1.28). Catalysed by alpha,alpha-trehalase: EAG08_07365.
Succinate <=> Succinyl-CoA. ATP + Succinate + CoA <=> ADP + Orthophosphate + Succinyl-CoA (R00405, EC 6.2.1.5). Catalysed by succinyl-CoA synthetase alpha subunit: sucD (EAG08_05965); succinyl-CoA synthetase beta subunit: EAG08_07665.
L-Threonine <=> Glycine. L-Threonine <=> Glycine + Acetaldehyde (R00751, EC 4.1.2.48). Catalysed by threonine aldolase: EAG08_20140.
Links Echinenone and 3'-Hydroxyechinenone. Echinenone + 2 Reduced ferredoxin + H+ + Oxygen <=> 3'-Hydroxyechinenone + 2 Oxidized ferredoxin + H2O (R07561, EC 1.14.15.24). Catalysed by beta-carotene 3-hydroxylase: EAG08_20225.
Links 3'-Hydroxyechinenone and Adonixanthin. 3'-Hydroxyechinenone + 2 Reduced ferredoxin + H+ + Oxygen <=> Adonixanthin + 2 Oxidized ferredoxin + H2O (R07569, EC 1.14.15.24). Catalysed by beta-carotene 3-hydroxylase: EAG08_20225.
Echinenone <=> 3-Hydroxyechinenone. Echinenone + 2 Reduced ferredoxin + H+ + Oxygen <=> 3-Hydroxyechinenone + 2 Oxidized ferredoxin + H2O (R07562, EC 1.14.15.24). Catalysed by beta-carotene 3-hydroxylase: EAG08_20225.
3-Hydroxyechinenone <=> Adonixanthin. 3-Hydroxyechinenone + 2 Reduced ferredoxin + H+ + Oxygen <=> Adonixanthin + 2 Oxidized ferredoxin + H2O (R07570, EC 1.14.15.24). Catalysed by beta-carotene 3-hydroxylase: EAG08_20225.
Fe-coproporphyrin III <=> Coproporphyrin III. Fe-coproporphyrin III + 2 H+ <=> Coproporphyrin III + Fe2+ (R11329, EC 4.99.1.9). Catalysed by protoporphyrin/coproporphyrin ferrochelatase: EAG08_07325.
Aminofructose 6-phosphate <=> Iminoerythrose 4-phosphate. Aminofructose 6-phosphate + D-Ribose 5-phosphate <=> Iminoerythrose 4-phosphate + Sedoheptulose 7-phosphate (R06590, EC 2.2.1.1). Catalysed by transketolase: EAG08_00460, EAG08_00465, EAG08_15695, EAG08_15700.
AMP <=> ADP. ATP + AMP <=> 2 ADP (R00127, EC 2.7.4.3). Catalysed by adenylate kinase: EAG08_16850.
IMP <=> 1-(5'-Phosphoribosyl)-5-formamido-4-imidazolecarboxamide. IMP + H2O <=> 1-(5'-Phosphoribosyl)-5-formamido-4-imidazolecarboxamide (R01127, EC 3.5.4.10). Catalysed by phosphoribosylaminoimidazolecarboxamide formyltransferase / IMP cyclohydrolase: purH (EAG08_02535).
Xanthosine 5'-phosphate <=> Xanthine. Xanthosine 5'-phosphate + Diphosphate <=> Xanthine + 5-Phospho-alpha-D-ribose 1-diphosphate (R02142, EC 2.4.2.8). Catalysed by hypoxanthine phosphoribosyltransferase: hpt (EAG08_16855).
Xanthosine 5'-phosphate <=> Xanthosine. Xanthosine 5'-phosphate + H2O <=> Xanthosine + Orthophosphate (R02719, EC 3.1.3.5). Catalysed by 5'/3'-nucleotidase: surE (EAG08_11045).
Xanthosine <=> Xanthine. Xanthosine + Orthophosphate <=> Xanthine + alpha-D-Ribose 1-phosphate (R02297, EC 2.4.2.1). Catalysed by purine-nucleoside phosphorylase: deoD (EAG08_06580).
L-Asparagine <=> L-Aspartate. L-Asparagine + H2O <=> L-Aspartate + Ammonia (R00485, EC 3.5.1.1). Catalysed by L-asparaginase: EAG08_15650; L-asparaginase / beta-aspartyl-peptidase: EAG08_19425.
Sulfate <=> Adenylyl sulfate. ATP + Sulfate <=> Diphosphate + Adenylyl sulfate (R00529, EC 2.7.7.4). Catalysed by sulfate adenylyltransferase subunit 1: EAG08_03100; sulfate adenylyltransferase subunit 2: cysD (EAG08_03105).
L-Asparagine <=> L-Aspartate. ATP + L-Aspartate + L-Glutamine + H2O <=> AMP + Diphosphate + L-Asparagine + L-Glutamate (R00578, EC 6.3.5.4). Catalysed by asparagine synthase (glutamine-hydrolysing): EAG08_06100, asnB (EAG08_09460), EAG08_15760.
N-Acetylornithine <=> L-Ornithine. N-Acetylornithine + H2O <=> Acetate + L-Ornithine (R00669, EC 3.5.1.16). Catalysed by acetylornithine deacetylase: EAG08_02195.
Ethanol <=> Acetaldehyde. Ethanol + NADP+ <=> Acetaldehyde + NADPH + H+ (R00746, EC 1.1.1.2). Catalysed by alcohol dehydrogenase (NADP+): EAG08_14305.
Ethanol <=> Acetaldehyde. Ethanol + NAD+ <=> Acetaldehyde + NADH + H+ (R00754, EC 1.1.1.1). Catalysed by alcohol dehydrogenase, propanol-preferring: adhP (EAG08_17350).
5-Phosphoribosylamine <=> 5-Phospho-alpha-D-ribose 1-diphosphate. 5-Phosphoribosylamine + Diphosphate + L-Glutamate <=> L-Glutamine + 5-Phospho-alpha-D-ribose 1-diphosphate + H2O (R01072, EC 2.4.2.14). Catalysed by amidophosphoribosyltransferase: EAG08_21035.
L-Leucine <=> 4-Methyl-2-oxopentanoate. L-Leucine + 2-Oxoglutarate <=> 4-Methyl-2-oxopentanoate + L-Glutamate (R01090, EC 2.6.1.42). Catalysed by branched-chain amino acid aminotransferase: EAG08_20320.
alpha-D-Glucose <=> beta-D-Glucose (R01602, EC 5.1.3.3). Catalysed by aldose 1-epimerase: EAG08_00550.
beta-D-Glucose <=> beta-D-Glucose 6-phosphate. ATP + beta-D-Glucose <=> ADP + beta-D-Glucose 6-phosphate (R01600, EC 2.7.1.2). Catalysed by glucokinase: EAG08_11840.
alpha-D-Glucose <=> alpha-D-Glucose 6-phosphate. ATP + alpha-D-Glucose <=> ADP + alpha-D-Glucose 6-phosphate (R01786, EC 2.7.1.2). Catalysed by glucokinase: EAG08_11840.
(S)-3-Hydroxybutanoyl-CoA <=> Acetoacetyl-CoA. (S)-3-Hydroxybutanoyl-CoA + NAD+ <=> Acetoacetyl-CoA + NADH + H+ (R01975, EC 1.1.1.35). Catalysed by 3-hydroxyacyl-CoA dehydrogenase: EAG08_01955.
N-Acetylornithine <=> N-Acetyl-L-glutamate 5-semialdehyde. N-Acetylornithine + 2-Oxoglutarate <=> N-Acetyl-L-glutamate 5-semialdehyde + L-Glutamate (R02283, EC 2.6.1.11). Catalysed by acetylornithine/N-succinyldiaminopimelate aminotransferase: EAG08_15170.
Prunasin <=> Mandelonitrile. Prunasin + H2O <=> Mandelonitrile + D-Glucose (R02558, EC 3.2.1.21). Catalysed by beta-glucosidase: bglX, EAG08_00575, EAG08_04790, EAG08_20690, EAG08_20700.
Prunasin <=> Amygdalin. Prunasin + D-Glucose <=> Amygdalin + H2O (R02985, EC 3.2.1.21). Catalysed by beta-glucosidase: bglX, EAG08_00575, EAG08_04790, EAG08_20690, EAG08_20700.
(S)-3-Hydroxybutanoyl-CoA <=> Crotonoyl-CoA. (S)-3-Hydroxybutanoyl-CoA <=> Crotonoyl-CoA + H2O (R03026, EC 4.2.1.150). Catalysed by short-chain-enoyl-CoA hydratase: EAG08_12830.
5-Phosphoribosylamine <=> 5'-Phosphoribosylglycinamide. ATP + 5-Phosphoribosylamine + Glycine <=> ADP + Orthophosphate + 5'-Phosphoribosylglycinamide (R04144, EC 6.3.4.13). Catalysed by phosphoribosylamine---glycine ligase: purD (EAG08_02530).
5'-Phosphoribosylglycinamide <=> 5'-Phosphoribosyl-N-formylglycinamide. 10-Formyltetrahydrofolate + 5'-Phosphoribosylglycinamide <=> Tetrahydrofolate + 5'-Phosphoribosyl-N-formylglycinamide (R04325, EC 2.1.2.2). Catalysed by phosphoribosylglycinamide formyltransferase 1: purN (EAG08_02540).
5'-Phosphoribosyl-N-formylglycinamide <=> 2-(Formamido)-N1-(5'-phosphoribosyl)acetamidine. ATP + 5'-Phosphoribosyl-N-formylglycinamide + L-Glutamine + H2O <=> ADP + Orthophosphate + 2-(Formamido)-N1-(5'-phosphoribosyl)acetamidine + L-Glutamate (R04463, EC 6.3.5.3). Catalysed by phosphoribosylformylglycinamidine synthase: EAG08_18155.
2-(Formamido)-N1-(5'-phosphoribosyl)acetamidine <=> Aminoimidazole ribotide. ATP + 2-(Formamido)-N1-(5'-phosphoribosyl)acetamidine <=> ADP + Orthophosphate + Aminoimidazole ribotide (R04208, EC 6.3.3.1). Catalysed by phosphoribosylformylglycinamidine cyclo-ligase: EAG08_02545.
Aminoimidazole ribotide <=> 5-Carboxyamino-1-(5-phospho-D-ribosyl)imidazole. ATP + Aminoimidazole ribotide + HCO3- <=> ADP + Orthophosphate + 5-Carboxyamino-1-(5-phospho-D-ribosyl)imidazole (R07404, EC 6.3.4.18). Catalysed by 5-(carboxyamino)imidazole ribonucleotide synthase: EAG08_16535.
5-Carboxyamino-1-(5-phospho-D-ribosyl)imidazole <=> 1-(5-Phospho-D-ribosyl)-5-amino-4-imidazolecarboxylate (R07405, EC 5.4.99.18). Catalysed by 5-(carboxyamino)imidazole ribonucleotide mutase: purE (EAG08_16560).
1-(5-Phospho-D-ribosyl)-5-amino-4-imidazolecarboxylate <=> 1-(5'-Phosphoribosyl)-5-amino-4-(N-succinocarboxamide)-imidazole. ATP + 1-(5-Phospho-D-ribosyl)-5-amino-4-imidazolecarboxylate + L-Aspartate <=> ADP + Orthophosphate + 1-(5'-Phosphoribosyl)-5-amino-4-(N-succinocarboxamide)-imidazole (R04591, EC 6.3.2.6). Catalysed by phosphoribosylaminoimidazole-succinocarboxamide synthase: EAG08_21040.
1-(5'-Phosphoribosyl)-5-amino-4-(N-succinocarboxamide)-imidazole <=> 1-(5'-Phosphoribosyl)-5-amino-4-imidazolecarboxamide. 1-(5'-Phosphoribosyl)-5-amino-4-(N-succinocarboxamide)-imidazole <=> Fumarate + 1-(5'-Phosphoribosyl)-5-amino-4-imidazolecarboxamide (R04559, EC 4.3.2.2). Catalysed by adenylosuccinate lyase: EAG08_18145.
1-(5'-Phosphoribosyl)-5-amino-4-imidazolecarboxamide <=> 1-(5'-Phosphoribosyl)-5-formamido-4-imidazolecarboxamide. 10-Formyltetrahydrofolate + 1-(5'-Phosphoribosyl)-5-amino-4-imidazolecarboxamide <=> Tetrahydrofolate + 1-(5'-Phosphoribosyl)-5-formamido-4-imidazolecarboxamide (R04560, EC 2.1.2.3). Catalysed by phosphoribosylaminoimidazolecarboxamide formyltransferase / IMP cyclohydrolase: purH.
(2S,3S)-3-Hydroxy-2-methylbutanoyl-CoA <=> 2-Methylacetoacetyl-CoA. (2S,3S)-3-Hydroxy-2-methylbutanoyl-CoA + NAD+ <=> 2-Methylacetoacetyl-CoA + NADH + H+ (R04203, EC 1.1.1.35). Catalysed by 3-hydroxyacyl-CoA dehydrogenase: EAG08_01955.
2-Octaprenyl-6-methoxy-1,4-benzoquinone <=> 2-Octaprenyl-3-methyl-6-methoxy-1,4-benzoquinone. 2-Octaprenyl-6-methoxy-1,4-benzoquinone + S-Adenosyl-L-methionine <=> 2-Octaprenyl-3-methyl-6-methoxy-1,4-benzoquinone + S-Adenosyl-L-homocysteine (R04990). Catalysed by demethylmenaquinone methyltransferase / 2-methoxy-6-polyprenyl-1,4-benzoquinol methylase: ubiE.
Lathosterol <=> 7-Dehydrocholesterol. Lathosterol + 2 Ferrocytochrome b5 + Oxygen + 2 H+ <=> 7-Dehydrocholesterol + 2 Ferricytochrome b5 + 2 H2O (R07215, EC 1.14.19.20). Catalysed by Delta7-sterol 5-desaturase: EAG08_09795.
D-Fructose <=> D-Fructose 6-phosphate. ATP + D-Fructose <=> ADP + D-Fructose 6-phosphate (R00760, EC 2.7.1.4). Catalysed by fructokinase: EAG08_00680.
Sucrose <=> D-Fructose. Sucrose + H2O <=> D-Fructose + D-Glucose (R00801, EC 3.2.1.26). Catalysed by beta-fructofuranosidase: EAG08_00685.
(S)-3-Methyl-2-oxopentanoic acid + Enzyme N6-(lipoyl)lysine <=> [Dihydrolipoyllysine-residue (2-methylpropanoyl)transferase] S-(2-methylbutanoyl)dihydrolipoyllysine + CO2 (R04225, EC 1.2.4.4). Catalysed by 2-oxoisovalerate dehydrogenase E1 component: EAG08_03480.
Prephytoene diphosphate <=> all-trans-Phytoene + Diphosphate (R07270, EC 2.5.1.32). Catalysed by 15-cis-phytoene synthase: EAG08_20235.
Episterol + 2 Ferrocytochrome b5 + Oxygen + 2 H+ <=> 5,7,24(28)-Ergostatrienol + 2 Ferricytochrome b5 + 2 H2O (R07505). Catalysed by Delta7-sterol 5-desaturase: EAG08_09795.
Enzyme N6-(dihydrolipoyl)lysine + NAD+ <=> Enzyme N6-(lipoyl)lysine + NADH + H+ (R07618, EC 1.8.1.4). Catalysed by dihydrolipoyl dehydrogenase: lpdA.

[Modules complete in this genome]
Tryptophan biosynthesis, chorismate => tryptophan (M00023)
C10-C20 isoprenoid biosynthesis, bacteria (M00364)
Glyoxylate cycle (M00012)
Lycopene biosynthesis, geranylgeranyl-PP => lycopene (M00097)
dTDP-L-Rha biosynthesis, Glc-1P => dTDP-L-Rha (M00793)
